halo_metacycmodel_100 (Halo-GEM): GDP-mannose biosynthesis
Organism: an organism that the file does not name
4 reactions and 4 genes.

1. GDP-D-mannose pyrophosphorylase;mannose-1-phosphate-guanyltransferase;mannose-1-phosphate guanylyltransferase, EC 2.7.7.13
   GTP + alpha-D-mannose 1-phosphate + H+ => GDP-alpha-D-mannose + diphosphate  (system)
   Genes: TD01GL000981

2. phosphomannomutase;phosphomannose mutase, EC 5.4.2.8
   alpha-D-mannose 1-phosphate <=> D-mannose-6-phosphate  (system)
   Genes: TD01GL000504

3. phosphomannose isomerase;mannose-6-phosphate isomerase, EC 5.3.1.8
   D-mannose-6-phosphate <=> beta-D-fructofuranose 6-phosphate  (system)
   Genes: TD01GL000981

4. phosphohexose isomerase;phosphoglucose isomerase;glucose-6-phosphate isomerase;Glucose-6-phosphate isomerase;glucose 6-phosphate isomerase, EC 5.3.1.9
   D-glucose-6-phosphate <=> beta-D-fructofuranose 6-phosphate  (system)
   Genes: TD01GL001404 or TD01GL002404